Model Exported from COBRA Toolbox (emilpaulitz/PCM): glycerolipid metabolism
Organism: an organism or community that the file does not name
6 reactions and 2 genes.

1. ATP:glycerol 3-phosphotransferase (R00847), EC 2.7.1.30
   Adenosine 5-triphosphate + Glycerol + 0.447731 prot_standard → Adenosine 5-diphosphate + H+, proton + sn-Glycerol 3-phosphate  (chloroplast)
   Note: Evidence and GPR from Uniprot or BRENDA

2. ATP:glycerol 3-phosphotransferase (reversible) (R00847_REV), EC 2.7.1.30
   Adenosine 5-diphosphate + H+, proton + sn-Glycerol 3-phosphate + 0.447731 prot_standard → Adenosine 5-triphosphate + Glycerol  (chloroplast)
   Note: Evidence and GPR from Uniprot or BRENDA

3. glycerol:NAD+ oxidoreductase (R01036), EC 1.1.1.21, 1.1.1.72
   Glycerol + NAD+ + 0.447731 prot_standard → NADH + H+, proton + D-Glyceraldehyde  (chloroplast)
   Note: Evidence and GPR from Uniprot or BRENDA

4. UDP-sulfoquinovose synthase (SQD1), EC 3.13.1.1
   UDP-Glucose + H+, proton + Sulfite + 125.778 prot_G00972 → H2O, water + UDP-6-sulfoquinovose  (chloroplast)
   Genes: ATShahdara_4G40000

5. D-glyceraldehyde:NAD+ oxidoreductase (R01752), EC 1.2.1.3
   H2O, water + D-Glyceraldehyde + NAD+ + 0.933783 prot_Q8W033 → NADH + 2 H+, proton + Glycerate  (chloroplast)
   Genes: At4g34240
   Note: Imported from aragem model, gpr from Uniprot

6. glycerol:NADP+ oxidoreductase (R01041), EC 1.1.1.2, 1.1.1.21, 1.1.1.372, 1.1.1.72
   NADP+ + Glycerol + 0.447731 prot_standard → NADPH + H+, proton + D-Glyceraldehyde  (chloroplast)
   Note: Evidence and GPR from Uniprot or BRENDA

Genes: At4g34240, ATShahdara_4G40000